Citrate cycle (TCA cycle) in Clostridium acetobutylicum EA 2018
Subsystem of Clostridium_acetobutylicum_EA_2018_SEED_model (marcelo-nd/bacarena_DF), a genome-scale metabolic model of Clostridium acetobutylicum EA 2018. It holds 5 reactions and 5 genes.
The model file names no subsystems; reactions are grouped by the subsystem or pathway that their identifiers have in BiGG, VMH, KEGG or MetaCyc, so a group may be only a fragment of its pathway.

reaction | equation | compartment | EC | gene rule | PMID
rxn00505_c0: Isocitrate:NAD+ oxidoreductase (decarboxylating) | NAD + Isocitrate → NADH + CO2 + 2-Oxoglutarate | cytosol_0 | 1.1.1.286, 1.1.1.41 | fig|863638.3.peg.1006 | -
rxn01388_c0: isocitrate hydro lyase cis aconitate forming | Isocitrate ⇌ H2O + cis-Aconitate | cytosol_0 | 4.2.1.3 | fig|863638.3.peg.1005 and unknown gene | -
rxn00974_c0: citrate hydro lyase cis aconitate forming | Citrate ⇌ H2O + cis-Aconitate | cytosol_0 | 4.2.1.3, 4.2.1.4 | fig|863638.3.peg.1005 and unknown gene | -
rxn00257_c0: acetyl CoA oxaloacetate C acetyltransferase pro S carboxymethyl forming ADP phosphorylating | ATP + CoA + Citrate ⇌ ADP + Phosphate + Acetyl-CoA + Oxaloacetate | cytosol_0 | 2.3.3.8 | fig|863638.3.peg.1818 or fig|863638.3.peg.1816 | -
rxn00256_c0: acetyl CoA oxaloacetate C acetyltransferase thioester hydrolysing | H2O + Acetyl-CoA + Oxaloacetate → CoA + H+ + Citrate | cytosol_0 | 2.3.3.1, 2.3.3.16, 2.3.3.3 | fig|863638.3.peg.285 | -